A KEGG organism pathway
Organism: Rathayibacter tritici (Prokaryotes > Bacteria > Actinomycetota > Rathayibacter)
The steps and any description are KEGG's general ones. This genome's genes are matched to them by orthology.
Only part of this genome's gene assignments is listed here.

Reaction sequence 1 (genes listed for only part of it):
(1) Palmitoyl-CoA => trans-Hexadec-2-enoyl-CoA. Palmitoyl-CoA + FAD <=> trans-Hexadec-2-enoyl-CoA + FADH2 (R01279, EC 1.3.3.6). Catalysed by acyl-CoA oxidase: A6122_2500.
(2) trans-Hexadec-2-enoyl-CoA <=> (S)-3-Hydroxyhexadecanoyl-CoA. Reaction R04738.
(3) (S)-3-Hydroxyhexadecanoyl-CoA <=> 3-Oxopalmitoyl-CoA. Reaction R04737.
(4) 3-Oxopalmitoyl-CoA <=> Tetradecanoyl-CoA + Acetyl-CoA. Tetradecanoyl-CoA + Acetyl-CoA <=> CoA + 3-Oxopalmitoyl-CoA (R03991, EC 2.3.1.16). Catalysed by acetyl-CoA acyltransferase: A6122_1356.
(5) Tetradecanoyl-CoA => trans-Tetradec-2-enoyl-CoA. Tetradecanoyl-CoA + FAD <=> trans-Tetradec-2-enoyl-CoA + FADH2 (R03990, EC 1.3.3.6). Catalysed by acyl-CoA oxidase: A6122_2500.
(6) trans-Tetradec-2-enoyl-CoA <=> (S)-3-Hydroxytetradecanoyl-CoA. Reaction R04740.
(7) (S)-3-Hydroxytetradecanoyl-CoA <=> 3-Oxotetradecanoyl-CoA. Reaction R04739.
(8) 3-Oxotetradecanoyl-CoA <=> Lauroyl-CoA + Acetyl-CoA. Lauroyl-CoA + Acetyl-CoA <=> CoA + 3-Oxotetradecanoyl-CoA (R03858, EC 2.3.1.16). Catalysed by acetyl-CoA acyltransferase: A6122_1356.
(9) Lauroyl-CoA => 2-trans-Dodecenoyl-CoA. Lauroyl-CoA + FAD <=> 2-trans-Dodecenoyl-CoA + FADH2 (R03857, EC 1.3.3.6). Catalysed by acyl-CoA oxidase: A6122_2500.
(10) 2-trans-Dodecenoyl-CoA <=> (S)-3-Hydroxydodecanoyl-CoA. Reaction R04170.
(11) (S)-3-Hydroxydodecanoyl-CoA <=> 3-Oxododecanoyl-CoA. Reaction R04741.
(12) 3-Oxododecanoyl-CoA <=> Decanoyl-CoA + Acetyl-CoA. Decanoyl-CoA + Acetyl-CoA <=> CoA + 3-Oxododecanoyl-CoA (R04742, EC 2.3.1.16). Catalysed by acetyl-CoA acyltransferase: A6122_1356.
(13) Decanoyl-CoA => trans-Dec-2-enoyl-CoA. Decanoyl-CoA + FAD <=> trans-Dec-2-enoyl-CoA + FADH2 (R04754, EC 1.3.3.6). Catalysed by acyl-CoA oxidase: A6122_2500.
(14) trans-Dec-2-enoyl-CoA <=> (S)-Hydroxydecanoyl-CoA. Reaction R04744.
(15) (S)-Hydroxydecanoyl-CoA <=> 3-Oxodecanoyl-CoA. Reaction R04743.
(16) 3-Oxodecanoyl-CoA <=> Octanoyl-CoA + Acetyl-CoA. Octanoyl-CoA + Acetyl-CoA <=> CoA + 3-Oxodecanoyl-CoA (R03778, EC 2.3.1.16). Catalysed by acetyl-CoA acyltransferase: A6122_1356.
(17) Octanoyl-CoA => trans-Oct-2-enoyl-CoA. Octanoyl-CoA + FAD <=> trans-Oct-2-enoyl-CoA + FADH2 (R03777, EC 1.3.3.6). Catalysed by acyl-CoA oxidase: A6122_2500.
(18) trans-Oct-2-enoyl-CoA <=> (S)-3-Hydroxyoctanoyl-CoA. Reaction R04746.
(19) (S)-3-Hydroxyoctanoyl-CoA <=> 3-Oxooctanoyl-CoA. Reaction R04745.
(20) 3-Oxooctanoyl-CoA <=> Hexanoyl-CoA + Acetyl-CoA. Hexanoyl-CoA + Acetyl-CoA <=> CoA + 3-Oxooctanoyl-CoA (R04747, EC 2.3.1.16). Catalysed by acetyl-CoA acyltransferase: A6122_1356.
(21) Hexanoyl-CoA => trans-Hex-2-enoyl-CoA. Hexanoyl-CoA + FAD <=> trans-Hex-2-enoyl-CoA + FADH2 (R04751, EC 1.3.3.6). Catalysed by acyl-CoA oxidase: A6122_2500.
(22) trans-Hex-2-enoyl-CoA <=> (S)-Hydroxyhexanoyl-CoA. Reaction R04749.
(23) (S)-Hydroxyhexanoyl-CoA <=> 3-Oxohexanoyl-CoA. Reaction R04748.
(24) 3-Oxohexanoyl-CoA <=> Butanoyl-CoA + Acetyl-CoA. Acetyl-CoA + Butanoyl-CoA <=> CoA + 3-Oxohexanoyl-CoA (R01177, EC 2.3.1.16, 2.3.1.9). Catalysed by acetyl-CoA C-acetyltransferase: A6122_2000; acetyl-CoA acyltransferase: A6122_1356.
(25) Butanoyl-CoA <=> Crotonoyl-CoA. Butanoyl-CoA + FAD <=> FADH2 + Crotonoyl-CoA (R01175, EC 1.3.3.6). Catalysed by acyl-CoA oxidase: A6122_2500.
(26) Crotonoyl-CoA <=> (S)-3-Hydroxybutanoyl-CoA. Reaction R03026.
(27) (S)-3-Hydroxybutanoyl-CoA <=> Acetoacetyl-CoA. Reaction R01975.
(28) Acetoacetyl-CoA <=> Acetyl-CoA. 2 Acetyl-CoA <=> CoA + Acetoacetyl-CoA (R00238, EC 2.3.1.16, 2.3.1.9). Catalysed by acetyl-CoA C-acetyltransferase: A6122_2000; acetyl-CoA acyltransferase: A6122_1356.

Reaction sequence 2 (genes listed for only part of it):
(1) Acetyl-CoA => Malonyl-CoA. ATP + Acetyl-CoA + HCO3- <=> ADP + Orthophosphate + Malonyl-CoA (R00742, EC 6.4.1.2). Catalysed by acetyl-CoA/propionyl-CoA/long-chain acyl-CoA carboxylase, biotin carboxylase, biotin carboxyl carrier protein: A6122_1953.
(2) Malonyl-CoA => Malonyl-[acyl-carrier protein]. Malonyl-CoA + Acyl-carrier protein <=> CoA + Malonyl-[acyl-carrier protein] (R01626, EC 2.3.1.39). Catalysed by [acyl-carrier-protein] S-malonyltransferase: A6122_1546.
(3) From the substrate of step 1: Acetyl-CoA => Acetyl-[acyl-carrier protein]. Reaction R01624.
(4) Acetyl-[acyl-carrier protein] + Malonyl-[acyl-carrier protein] => Acetoacetyl-[acp]. Acetyl-[acyl-carrier protein] + Malonyl-[acyl-carrier protein] <=> Acetoacetyl-[acp] + CO2 + Acyl-carrier protein (R04355, EC 2.3.1.179). Catalysed by 3-oxoacyl-[acyl-carrier-protein] synthase II: A6122_1549.
* Alternative to steps 3-4: Acetyl-CoA + Malonyl-[acyl-carrier protein] => Acetoacetyl-[acp]. Acetyl-CoA + Malonyl-[acyl-carrier protein] <=> Acetoacetyl-[acp] + CoA + CO2 (R10707, EC 2.3.1.180). Catalysed by 3-oxoacyl-[acyl-carrier-protein] synthase III: A6122_1547, A6122_2009, A6122_2833.

Further reactions:
* Acetoacetyl-[acp] => (3R)-3-Hydroxybutanoyl-[acyl-carrier protein]. (3R)-3-Hydroxybutanoyl-[acyl-carrier protein] + NADP+ <=> Acetoacetyl-[acp] + NADPH + H+ (R04533, EC 1.1.1.100). Catalysed by 3-oxoacyl-[acyl-carrier protein] reductase: A6122_2567.
* Butyryl-[acp] + Malonyl-[acyl-carrier protein] => 3-Oxohexanoyl-[acp]. Butyryl-[acp] + Malonyl-[acyl-carrier protein] <=> 3-Oxohexanoyl-[acp] + CO2 + Acyl-carrier protein (R04952, EC 2.3.1.179). Catalysed by 3-oxoacyl-[acyl-carrier-protein] synthase II: A6122_1549.
* 3-Oxohexanoyl-[acp] => (3R)-3-Hydroxyhexanoyl-[acyl-carrier protein]. (3R)-3-Hydroxyhexanoyl-[acyl-carrier protein] + NADP+ <=> 3-Oxohexanoyl-[acp] + NADPH + H+ (R04953, EC 1.1.1.100). Catalysed by 3-oxoacyl-[acyl-carrier protein] reductase: A6122_2567.
* Hexanoyl-[acp] + Malonyl-[acyl-carrier protein] => 3-Oxooctanoyl-[acp]. Hexanoyl-[acp] + Malonyl-[acyl-carrier protein] <=> 3-Oxooctanoyl-[acp] + CO2 + Acyl-carrier protein (R04957, EC 2.3.1.179). Catalysed by 3-oxoacyl-[acyl-carrier-protein] synthase II: A6122_1549.
* 3-Oxooctanoyl-[acp] => (3R)-3-Hydroxyoctanoyl-[acyl-carrier protein]. (3R)-3-Hydroxyoctanoyl-[acyl-carrier protein] + NADP+ <=> 3-Oxooctanoyl-[acp] + NADPH + H+ (R04536, EC 1.1.1.100). Catalysed by 3-oxoacyl-[acyl-carrier protein] reductase: A6122_2567.
* Octanoyl-[acp] + Malonyl-[acyl-carrier protein] => 3-Oxodecanoyl-[acp]. Octanoyl-[acp] + Malonyl-[acyl-carrier protein] <=> 3-Oxodecanoyl-[acp] + CO2 + Acyl-carrier protein (R04960, EC 2.3.1.179). Catalysed by 3-oxoacyl-[acyl-carrier-protein] synthase II: A6122_1549.
* 3-Oxodecanoyl-[acp] => (3R)-3-Hydroxydecanoyl-[acyl-carrier protein]. (3R)-3-Hydroxydecanoyl-[acyl-carrier protein] + NADP+ <=> 3-Oxodecanoyl-[acp] + NADPH (R04534, EC 1.1.1.100). Catalysed by 3-oxoacyl-[acyl-carrier protein] reductase: A6122_2567.
* Decanoyl-[acp] + Malonyl-[acyl-carrier protein] => 3-Oxododecanoyl-[acp]. Decanoyl-[acp] + Malonyl-[acyl-carrier protein] <=> 3-Oxododecanoyl-[acp] + CO2 + Acyl-carrier protein (R04963, EC 2.3.1.179). Catalysed by 3-oxoacyl-[acyl-carrier-protein] synthase II: A6122_1549.
* 3-Oxododecanoyl-[acp] => (3R)-3-Hydroxydodecanoyl-[acyl-carrier protein]. (3R)-3-Hydroxydodecanoyl-[acyl-carrier protein] + NADP+ <=> 3-Oxododecanoyl-[acp] + NADPH + H+ (R04964, EC 1.1.1.100). Catalysed by 3-oxoacyl-[acyl-carrier protein] reductase: A6122_2567.
* Dodecanoyl-[acyl-carrier protein] + Malonyl-[acyl-carrier protein] => 3-Oxotetradecanoyl-[acp]. Dodecanoyl-[acyl-carrier protein] + Malonyl-[acyl-carrier protein] <=> 3-Oxotetradecanoyl-[acp] + CO2 + Acyl-carrier protein (R04726, EC 2.3.1.179). Catalysed by 3-oxoacyl-[acyl-carrier-protein] synthase II: A6122_1549.
* 3-Oxotetradecanoyl-[acp] => (3R)-3-Hydroxytetradecanoyl-[acyl-carrier protein]. (3R)-3-Hydroxytetradecanoyl-[acyl-carrier protein] + NADP+ <=> 3-Oxotetradecanoyl-[acp] + NADPH + H+ (R04566, EC 1.1.1.100). Catalysed by 3-oxoacyl-[acyl-carrier protein] reductase: A6122_2567.
* Tetradecanoyl-[acp] + Malonyl-[acyl-carrier protein] => 3-Oxohexadecanoyl-[acp]. Tetradecanoyl-[acp] + Malonyl-[acyl-carrier protein] <=> 3-Oxohexadecanoyl-[acp] + CO2 + Acyl-carrier protein (R04968, EC 2.3.1.179). Catalysed by 3-oxoacyl-[acyl-carrier-protein] synthase II: A6122_1549.
* 3-Oxohexadecanoyl-[acp] => (3R)-3-Hydroxypalmitoyl-[acyl-carrier protein]. (3R)-3-Hydroxypalmitoyl-[acyl-carrier protein] + NADP+ <=> 3-Oxohexadecanoyl-[acp] + NADPH + H+ (R04543, EC 1.1.1.100). Catalysed by 3-oxoacyl-[acyl-carrier protein] reductase: A6122_2567.
* (6Z,9Z,12Z,15Z,18Z,21Z)-Tetracosahexaenoyl-CoA => (2E,6Z,9Z,12Z,15Z,18Z,21Z)-Tetracosaheptaenoyl-CoA. (6Z,9Z,12Z,15Z,18Z,21Z)-Tetracosahexaenoyl-CoA + Oxygen <=> (2E,6Z,9Z,12Z,15Z,18Z,21Z)-Tetracosaheptaenoyl-CoA + Hydrogen peroxide (R07934, EC 1.3.3.6). Catalysed by acyl-CoA oxidase: A6122_2500.
* (6Z,9Z,12Z,15Z,18Z)-Tetracosapentaenoyl-CoA => (2E,6Z,9Z,12Z,15Z,18Z)-Tetracosahexaenoyl-CoA. (6Z,9Z,12Z,15Z,18Z)-Tetracosapentaenoyl-CoA + Oxygen <=> (2E,6Z,9Z,12Z,15Z,18Z)-Tetracosahexaenoyl-CoA + Hydrogen peroxide (R07950, EC 1.3.3.6). Catalysed by acyl-CoA oxidase: A6122_2500.
* Hexadecanoic acid => Palmitoyl-CoA. ATP + Hexadecanoic acid + CoA <=> AMP + Palmitoyl-CoA + Diphosphate (R01280, EC 6.2.1.3). Catalysed by long-chain-fatty-acid---CoA ligase: A6122_0667, A6122_1103, A6122_1451, A6122_1998.
* Hexadecanoyl-[acp] => 3-Oxostearoyl-[acp]. Hexadecanoyl-[acp] + Malonyl-[acyl-carrier protein] <=> 3-Oxostearoyl-[acp] + Acyl-carrier protein + CO2 (R07762, EC 2.3.1.179). Catalysed by 3-oxoacyl-[acyl-carrier-protein] synthase II: A6122_1549.
* 3-Oxostearoyl-[acp] => (3R)-3-Hydroxyoctadecanoyl-[acyl-carrier protein]. 3-Oxostearoyl-[acp] + NADPH + H+ <=> (3R)-3-Hydroxyoctadecanoyl-[acyl-carrier protein] + NADP+ (R07763, EC 1.1.1.100). Catalysed by 3-oxoacyl-[acyl-carrier protein] reductase: A6122_2567.

Name of this pathway: Fatty acid metabolism - Rathayibacter tritici
KEGG pathway rtn01212
Class: Pathway map

Modules complete in this genome:
* beta-Oxidation, acyl-CoA synthesis (M00086)
